Zeatin biosynthesis in Bacteroides vulgatus (strain ATCC 8482 / DSM 1447 / NCTC 11154)
Subsystem of Path2Models BMID000000140636, a genome-scale metabolic model of Bacteroides vulgatus (strain ATCC 8482 / DSM 1447 / NCTC 11154). It holds 1 reaction and 1 gene.
The model assigns no subsystems; reactions are grouped by the KEGG pathway of their KEGG reaction, so a group may be only a fragment of its pathway. Arrows are two-way because the pipeline did not curate directions.

reaction | equation | compartment | EC | gene rule | PMID
MNXR59223_i: delta2-isopentenyl-diphosphate:tRNA isopentenyltransferase | Dimethylallyl diphosphate + polynucleotide <-> diphosphate(3-) + tRNA containing 6-isopentenyladenosine | intracellular | 2.5.1.75, 2.5.1.8 | miaA or miaA | -